MD2 (SystemsBioinformatics/pub-data): Carbohydrates and related molecules
Organism: Lactiplantibacillus plantarum WCFS1
65 reactions and 25 genes.

reaction | equation | compartment | EC | gene rule | PMID
ALDD2x: Aldehyde dehydrogenase (acetaldehyde, NAD) | Acetaldehyde + H2O + Nicotinamide adenine dinucleotide -> Acetate + 2 H+ + Nicotinamide adenine dinucleotide - reduced | cytosol | 1.2.1.3, 1.2.1.5 | lp_0047 [lp_0047_BSU_39860] | -
ACKr: Acetate kinase | Acetate + ATP <-> Acetyl phosphate + ADP | cytosol | 2.7.2.1, 2.7.2.15 | lp_0310 [lp_0310_BSU_29470] | -
BG_CELLB: Beta glucosidase  cellobiose | Cellobiose + H2O -> 2 D-Glucose | extracellular space | 3.2.1.21, 3.2.1.74 | lp_3525 [lp_3525_BSU_39260] | -
GBEZY: 1 4 alpha glucan branching enzyme | 1 4 alpha D Glucosyl n C6H12O6 -> Glycogen | cytosol | - | lp_0020 [lp_0020_BSU_30980] | -
ALCD19y: Alcohol dehydrogenase  glycerol  NADP | D-Glyceraldehyde + H+ + Nicotinamide adenine dinucleotide phosphate - reduced <-> Glycerol + Nicotinamide adenine dinucleotide phosphate | cytosol | 1.1.1.2, 1.1.1.21, 1.1.1.372, 1.1.1.72 | lp_2890 [lp_2890_BSU_39780] or lp_3489 [lp_3489_BSU_09530] | -
ALCD19_L: Alcohol dehydrogenase  L glyceraldehyde to glycerol  NADP | L Glyceraldehyde + H+ + Nicotinamide adenine dinucleotide phosphate - reduced <-> Glycerol + Nicotinamide adenine dinucleotide phosphate | cytosol | 1.1.1.372 | lp_2890 [lp_2890_BSU_39780] or lp_3489 [lp_3489_BSU_09530] | -
CDPMEK: 4-(cytidine 5'-diphospho)-2-C-methyl-D-erythritol kinase | 4-(cytidine 5'-diphospho)-2-C-methyl-D-erythritol + ATP -> 2-phospho-4-(cytidine 5'-diphospho)-2-C-methyl-D-erythritol + ADP + H+ | cytosol | 2.7.1.148 | lp_0460 [lp_0460_BSU_00460] | -
SBTD_D2: D sorbitol dehydrogenase  D fructose producing | Nicotinamide adenine dinucleotide + D-Sorbitol -> D-Fructose + H+ + Nicotinamide adenine dinucleotide - reduced | cytosol | 1.1.1.14, 1.1.1.15 | lp_3545 [lp_3545_BSU_06150] | -
FFSD: Beta-fructofuranosidase | H2O + Sucrose 6-phosphate -> D-Fructose + D-Glucose 6-phosphate | cytosol | 3.2.1.26 | lp_0187 [lp_0187_BSU_38040] | -
RBP4E: L-ribulose-phosphate 4-epimerase | L-Ribulose 5-phosphate <-> D-Xylulose 5-phosphate | cytosol | 5.1.3.4 | lp_3555 [lp_3555_BSU_28780] | -
PGMT_B: B phosphoglucomutase | Beta D glucose 6 phosphate <-> Beta D Glucose 1 phosphate | cytosol | 5.4.2.6 | lp_0027 [lp_0027_BSU_34550] | -
GLXO1: Glyoxylate oxidase | Glyoxylate + H2O + Nicotinamide adenine dinucleotide -> 2 H+ + Nicotinamide adenine dinucleotide - reduced + Oxalate | cytosol | - | lp_0047 [lp_0047_BSU_39860] | -
LCADi: Lactaldehyde dehydrogenase | H2O + L-Lactaldehyde + Nicotinamide adenine dinucleotide -> 2 H+ + L-Lactate + Nicotinamide adenine dinucleotide - reduced | cytosol | 1.2.1.22 | lp_0047 [lp_0047_BSU_39860] | -
ARAI: L-arabinose isomerase | L-Arabinose <-> L-Ribulose | cytosol | 5.3.1.4, 5.3.1.5 | lp_3554 [lp_3554_BSU_28800] | -
ALDD32: Aldehyde dehydrogenase  D Glucuronolactone  NADH | D Glucurone + 2 H2O + Nicotinamide adenine dinucleotide -> D-Glucarate + 3 H+ + Nicotinamide adenine dinucleotide - reduced | cytosol | 1.2.1.3 | lp_0047 [lp_0047_BSU_39860] | -
ARABRr: Arabinose reductase | L-Arabinose + H+ + Nicotinamide adenine dinucleotide phosphate - reduced <-> L Arabinitol + Nicotinamide adenine dinucleotide phosphate | cytosol | 1.1.1.2, 1.1.1.21 | lp_3403 [lp_3403_BSU_33400] | -
MLTG7: Maltodextrin glucosidase  isomaltose | H2O + Isomaltose -> 2 D-Glucose | cytosol | 3.2.1.10 | lp_0189 [lp_0189_BSU_34560] | -
ALDD4x: Aldehyde dehydrogenase  methylmalonate semialdehyde  NAD | H2O + S Methylmalonate semialdehyde + Nicotinamide adenine dinucleotide -> 2 H+ + Methylmalonate + Nicotinamide adenine dinucleotide - reduced | cytosol | - | lp_0047 [lp_0047_BSU_39860] | -
BG_MBDG: Beta glucosidase | H2O + Beta Methylglucoside -> D-Glucose + Methanol | extracellular space | 3.2.1.21 | lp_3525 [lp_3525_BSU_39260] | -
ALDD1: Aldehyde dehydrogenase  formaldehyde  NAD | Formaldehyde + H2O + Nicotinamide adenine dinucleotide -> Formate + 2 H+ + Nicotinamide adenine dinucleotide - reduced | cytosol | 1.2.1.46 | lp_0047 [lp_0047_BSU_39860] | -
ALDD3: Aldehyde dehydrogenase  propanal  NAD | H2O + Nicotinamide adenine dinucleotide + Propanal -> 2 H+ + Nicotinamide adenine dinucleotide - reduced + Propionate (n-C3:0) | cytosol | - | lp_0047 [lp_0047_BSU_39860] | -
PPAKr: Propionate kinase | ADP + Propanoyl phosphate <-> ATP + Propionate (n-C3:0) | cytosol | 2.7.2.15 | lp_0310 [lp_0310_BSU_29470] | -
ALDD7: Aldehyde dehydrogenase  heptanal  NAD | H2O + Heptanal + Nicotinamide adenine dinucleotide -> 2 H+ + Heptanoate + Nicotinamide adenine dinucleotide - reduced | cytosol | - | lp_0047 [lp_0047_BSU_39860] | -
ALDD6: Aldehyde dehydrogenase  hexanal  NAD | H2O + Hexanal + Nicotinamide adenine dinucleotide -> 2 H+ + Hexanoate (n-C6:0) + Nicotinamide adenine dinucleotide - reduced | cytosol | 1.2.1.3, 1.2.1.36, 1.2.1.48 | lp_0047 [lp_0047_BSU_39860] | -
ALDD9: Aldehyde dehydrogenase  nonanal  NAD | H2O + Nicotinamide adenine dinucleotide + Nonanal -> 2 H+ + Nicotinamide adenine dinucleotide - reduced + Nonanoate | cytosol | - | lp_0047 [lp_0047_BSU_39860] | -
FUM: Fumarase | Fumarate + H2O <-> L-Malate | cytosol | 4.2.1.2 | lp_1112 [lp_1112_BSU_33040] | -
ME2: Malic enzyme (NADP) | L-Malate + Nicotinamide adenine dinucleotide phosphate -> CO2 + Nicotinamide adenine dinucleotide phosphate - reduced + Pyruvate | cytosol | 1.1.1.40 | lp_1105 [lp_1105_BSU_29220] | -
G1PPDM: Glucose 1 phosphate phosphodismutase | 2 D-Glucose 1-phosphate -> D Glucose 1 6 bisphosphate + D-Glucose | cytosol | - | lp_0027 [lp_0027_BSU_34550] | -
BG_MADG: Beta glucosidase  methyl alpha D glucoside | H2O + Alpha Methyl D glucoside -> D-Glucose + Methanol | extracellular space | 3.2.1.21 | lp_3525 [lp_3525_BSU_39260] | -
ALDD15: Aldehyde dehydrogenase  pentadecanal  NAD | H2O + Nicotinamide adenine dinucleotide + Pentadecanal -> 2 H+ + Nicotinamide adenine dinucleotide - reduced + Pentadecanoate C150 | cytosol | - | lp_0047 [lp_0047_BSU_39860] | -
RAFH: Raffinose hydrolyzing enzyme | H2O + Raffinose -> D-Fructose + Melibiose | cytosol | 3.2.1.26 | lp_0187 [lp_0187_BSU_38040] | -
TALA: Transaldolase | Glyceraldehyde 3-phosphate + Sedoheptulose 7-phosphate <-> D-Erythrose 4-phosphate + D-Fructose 6-phosphate | cytosol | 2.2.1.2 | lp_3539 [lp_3539_BSU_37110] | -
PGLYCP: Phosphoglycolate phosphatase | 2-Phosphoglycolate + H2O -> Glycolate + Phosphate | cytosol | 3.1.3.18 | lp_3078 [lp_3078_BSU_09240] | -
ALDD20x_1: Aldehyde dehydrogenase  NAD | H2O + Imidazole 4 acetaldehyde + Nicotinamide adenine dinucleotide -> 2 H+ + Imidazole 4 acetate + Nicotinamide adenine dinucleotide - reduced | cytosol | 1.2.1.3 | lp_0047 [lp_0047_BSU_39860] | -
UAG2E: UDP-N-acetylglucosamine 2-epimerase | UDP-N-acetyl-D-glucosamine <-> UDP-N-acetyl-D-mannosamine | cytosol | 5.1.3.14 | lp_1173 [lp_1173_BSU_35660] | -
SUCR: Sucrose hydrolyzing enzyme | H2O + Sucrose -> D-Fructose + D-Glucose | cytosol | 3.2.1.10, 3.2.1.20, 3.2.1.26, 3.2.1.48 | lp_0189 [lp_0189_BSU_34560] | -
GCALDD: Glycolaldehyde dehydrogenase | Glycolaldehyde + H2O + Nicotinamide adenine dinucleotide -> Glycolate + 2 H+ + Nicotinamide adenine dinucleotide - reduced | cytosol | 1.2.1.21 | lp_0047 [lp_0047_BSU_39860] | -
ALDD31_1: Aldehyde dehydrogenase  aminoacetaldehyde  NAD | Aminoacetaldehyde + H2O + Nicotinamide adenine dinucleotide -> Glycine + H+ + Nicotinamide adenine dinucleotide - reduced | cytosol | - | lp_0047 [lp_0047_BSU_39860] | -
PMANM: Phosphomannomutase | D-Mannose 1-phosphate <-> D-Mannose 6-phosphate | cytosol | 5.4.2.8 | lp_0764 [lp_0764_BSU_09310] | -
MLTG5: Maltodextrin glucosidase (maltoheptaose) | H2O + Maltoheptaose -> D-Glucose + Maltohexaose | cytosol | 3.2.1.20 | lp_0189 [lp_0189_BSU_34560] | -
MLTG4: Maltodextrin glucosidase (maltohexaose) | H2O + Maltohexaose -> D-Glucose + Maltopentaose | cytosol | 3.2.1.20 | lp_0189 [lp_0189_BSU_34560] | -
MLTG3: Maltodextrin glucosidase (maltopentaose) | H2O + Maltopentaose -> D-Glucose + Maltotetraose | cytosol | 3.2.1.20, 3.2.1.74 | lp_0189 [lp_0189_BSU_34560] | -
MLTG2: Maltodextrin glucosidase (maltotetraose) | H2O + Maltotetraose -> D-Glucose + Maltotriose | cytosol | - | lp_0189 [lp_0189_BSU_34560] | -
MLTG1: Maltodextrin glucosidase (maltotriose) | H2O + Maltotriose -> D-Glucose + Maltose | cytosol | 3.2.1.20 | lp_0189 [lp_0189_BSU_34560] | -
MALT: Alpha glucosidase | H2O + Maltose -> 2 D-Glucose | cytosol | 3.2.1.20 | lp_0189 [lp_0189_BSU_34560] | -
MLTG6: Maltodextrin glucosidase  dextrin | Dextrin + 2 H2O -> 2 D-Glucose | cytosol | - | lp_0189 [lp_0189_BSU_34560] | -
ABUTD: Aminobutyraldehyde dehydrogenase | 4-Aminobutanal + H2O + Nicotinamide adenine dinucleotide -> 4-Aminobutanoate + 2 H+ + Nicotinamide adenine dinucleotide - reduced | cytosol | 1.2.1.-, 1.2.1.19, 1.2.1.3 | lp_0047 [lp_0047_BSU_39860] | -
GLYALDDr: D-Glyceraldehyde dehydrogenase | D-Glyceraldehyde + H2O + Nicotinamide adenine dinucleotide -> (R)-Glycerate + 2 H+ + Nicotinamide adenine dinucleotide - reduced | cytosol | 1.2.1.3 | lp_0047 [lp_0047_BSU_39860] | -
GLYCK: Glycerate kinase | ATP + (R)-Glycerate -> 3-Phospho-D-glycerate + ADP + H+ | cytosol | 2.7.1.31 | lp_3266 [lp_3266_BSU_40040] | -
ALDD5: Aldehyde dehydrogenase  pentanal  NAD | H2O + Nicotinamide adenine dinucleotide + Pentanal -> 2 H+ + Nicotinamide adenine dinucleotide - reduced + Pentanoate | cytosol | 1.2.1.19, 1.2.1.24, 1.2.1.3 | lp_0047 [lp_0047_BSU_39860] | -
ALDD4: Aldehyde dehydrogenase (butanal, NAD) | Butanal + H2O + Nicotinamide adenine dinucleotide -> Butyrate (n-C4:0) + 2 H+ + Nicotinamide adenine dinucleotide - reduced | cytosol | - | lp_0047 [lp_0047_BSU_39860] | -
ALDD8: Aldehyde dehydrogenase  octanal  NAD | H2O + Nicotinamide adenine dinucleotide + Octanal -> 2 H+ + Nicotinamide adenine dinucleotide - reduced + Octanoate (n-C8:0) | cytosol | 1.2.1.3 | lp_0047 [lp_0047_BSU_39860] | -
UAG2EMA: UDP-N-acetyl-D-glucosamine 2-epimerase (Hydrolysis) | H2O + UDP-N-acetyl-D-glucosamine <-> N-Acetyl-D-mannosamine + H+ + UDP | cytosol | 3.2.1.183, 5.1.3.14, 5.1.3.7 | lp_1173 [lp_1173_BSU_35660] | -
INS2D: Inositol 2-dehydrogenase | Myo-Inositol + Nicotinamide adenine dinucleotide -> 2-Inosose + H+ + Nicotinamide adenine dinucleotide - reduced | cytosol | 1.1.1.18 | lp_3606 [lp_3606_BSU_39700] | -
INSCR: Inositol catabolic reactions  lumped | 2-Inosose + ATP -> ADP + Dihydroxyacetone phosphate + 2 H+ + Malonate semialdehyde | cytosol | - | lp_3607 [lp_3607_BSU_39720] | -
ALDD18: Aldehyde dehydrogenase  octadecanal  NAD | H2O + Nicotinamide adenine dinucleotide + Octadecanal -> 2 H+ + Nicotinamide adenine dinucleotide - reduced + Octadecanoate (n-C18:0) | cytosol | - | lp_0047 [lp_0047_BSU_39860] | -
ALDD14: Aldehyde dehydrogenase  tetradecanal  NAD | H2O + Nicotinamide adenine dinucleotide + Tetradecanal -> 2 H+ + Nicotinamide adenine dinucleotide - reduced + Tetradecanoate (n-C14:0) | cytosol | - | lp_0047 [lp_0047_BSU_39860] | -
ALDD17: Aldehyde dehydrogenase  heptadecanal  NAD | H2O + Heptadecanal + Nicotinamide adenine dinucleotide -> 2 H+ + Heptadecanoate C170 + Nicotinamide adenine dinucleotide - reduced | cytosol | - | lp_0047 [lp_0047_BSU_39860] | -
ALDD16: Aldehyde dehydrogenase  hexadecanal  NAD | H2O + Hexadecanal + Nicotinamide adenine dinucleotide -> 2 H+ + Hexadecanoate (n-C16:0) + Nicotinamide adenine dinucleotide - reduced | cytosol | 1.2.1.3, 1.2.1.48 | lp_0047 [lp_0047_BSU_39860] | -
ALDD11: Aldehyde dehydrogenase  undecanal  NAD | H2O + Nicotinamide adenine dinucleotide + Undecanal -> 2 H+ + Nicotinamide adenine dinucleotide - reduced + Undecanoate | cytosol | 1.2.1.19 | lp_0047 [lp_0047_BSU_39860] | -
ALDD10: Aldehyde dehydrogenase  decanal  NAD | Decanal + H2O + Nicotinamide adenine dinucleotide -> Decanoate (n-C10:0) + 2 H+ + Nicotinamide adenine dinucleotide - reduced | cytosol | - | lp_0047 [lp_0047_BSU_39860] | -
ALDD13: Aldehyde dehydrogenase  tridecanal  NAD | H2O + Nicotinamide adenine dinucleotide + Tridecanal -> 2 H+ + Nicotinamide adenine dinucleotide - reduced + Tridecanoate | cytosol | - | lp_0047 [lp_0047_BSU_39860] | -
ALDD12: Aldehyde dehydrogenase  dodecanal  NAD | Dodecanal + H2O + Nicotinamide adenine dinucleotide -> Dodecanoate (n-C12:0) + 2 H+ + Nicotinamide adenine dinucleotide - reduced | cytosol | - | lp_0047 [lp_0047_BSU_39860] | -
RMI: L-rhamnose isomerase | L-Rhamnose <-> L-Rhamnulose | cytosol | 5.3.1.14 | lp_3593 [lp_3593_BSU_31180] | -
RMK: Rhamnulokinase | ATP + L-Rhamnulose -> ADP + H+ + L-Rhamnulose 1-phosphate | cytosol | 2.7.1.5 | lp_3595 [lp_3595_BSU_31200] | -